Model Exported from COBRA Toolbox (rangel10/tesis-repo): Nucleotide Salvage Pathway
Organism: Saccharomyces cerevisiae S288C
82 reactions and 30 genes.

1. Adenylate kinase (ADK1), EC 2.7.4.3
   AMP + ATP <-> 2 ADP  (cytoplasm)
   Genes: ADK1 [YDR226W]

2. Adenylate kinase  mitochondrial (ADK1m), EC 2.7.4.3
   AMP + ATP <-> 2 ADP  (mitochondrion)
   Genes: ADK2 [YER170W]

3. Adentylate kinase (GTP) (ADK3), EC 2.7.4.10, 2.7.4.4
   AMP + GTP <-> ADP + GDP  (cytoplasm)
   Genes: ADK1 [YDR226W]

4. Adentylate kinase  GTP (ADK3m), EC 2.7.4.10, 2.7.4.4
   AMP + GTP <-> ADP + GDP  (mitochondrion)
   Genes: ADK2 [YER170W]

5. Adentylate kinase  ITP   mitochondrial (ADK4m)
   AMP + ITP <-> ADP + IDP  (mitochondrion)
   Genes: ADK2 [YER170W]

6. AMP nucleosidase (AMPN), EC 3.2.2.4
   AMP + H2O -> Adenine + Alpha-D-Ribose 5-phosphate  (cytoplasm)
   Genes: AMD1 [YML035C] or YBR284W or YJL070C

7. Adenine deaminase (ADD), EC 3.5.4.2
   Adenine + H2O + H+ -> Hypoxanthine + Ammonium  (cytoplasm)
   Genes: AAH1 [YNL141W]

8. Hypoxanthine phosphoribosyltransferase (Hypoxanthine) (HXPRT), EC 2.4.2.8
   Hypoxanthine + 5-Phospho-alpha-D-ribose 1-diphosphate -> IMP + Diphosphate  (cytoplasm)
   Genes: HPT1 [YDR399W]

9. 5'-nucleotidase (IMP) (NTD11), EC 3.1.3.5, 3.1.3.99
   H2O + IMP -> Inosine + Phosphate  (cytoplasm)
   Genes: ISN1 [YOR155C]

10. Insosine kinase (INSK), EC 2.7.1.73
   ATP + Inosine -> ADP + H+ + IMP  (cytoplasm)

11. Purine-nucleoside phosphorylase (Inosine) (PUNP5), EC 2.4.2.1, 2.4.2.15
   Inosine + Phosphate <-> Hypoxanthine + Alpha-D-Ribose 1-phosphate  (cytoplasm)
   Genes: PNP1 [YLR209C]

12. Purine-nucleoside phosphorylase (Deoxyinosine) (PUNP6), EC 2.4.2.1, 2.4.2.4
   Deoxyinosine + Phosphate <-> 2-Deoxy-D-ribose 1-phosphate + Hypoxanthine  (cytoplasm)
   Genes: PNP1 [YLR209C]

13. Purine-nucleoside phosphorylase (Deoxyadenosine) (PUNP2), EC 2.4.2.1
   Deoxyadenosine + Phosphate <-> 2-Deoxy-D-ribose 1-phosphate + Adenine  (cytoplasm)
   Genes: PNP1 [YLR209C]

14. Purine-nucleoside phosphorylase (Deoxyguanosine) (PUNP4), EC 2.4.2.1, 2.4.2.4
   Deoxyguanosine + Phosphate <-> 2-Deoxy-D-ribose 1-phosphate + Guanine  (cytoplasm)
   Genes: PNP1 [YLR209C]

15. Guanine deaminase (GUAD), EC 3.5.4.3
   Guanine + H2O + H+ -> Ammonium + Xanthine  (cytoplasm)
   Genes: GUD1 [YDL238C]

16. Xanthine phosphoribosyltransferase (XPPT), EC 2.4.2.22, 2.4.2.8
   5-Phospho-alpha-D-ribose 1-diphosphate + Xanthine -> Diphosphate + Xanthosine 5'-phosphate  (cytoplasm)
   Genes: XPT1 [YJR133W]

17. 5'-nucleotidase (XMP) (NTD10), EC 3.1.3.5
   H2O + Xanthosine 5'-phosphate -> Phosphate + Xanthosine  (cytoplasm)

18. Purine-nucleoside phosphorylase (Xanthosine) (PUNP7), EC 2.4.2.-, 2.4.2.1
   Phosphate + Xanthosine <-> Alpha-D-Ribose 1-phosphate + Xanthine  (cytoplasm)
   Genes: PNP1 [YLR209C]

19. Purine-nucleoside phosphorylase (Adenosine) (PUNP1), EC 2.4.2.1
   Adenosine + Phosphate <-> Adenine + Alpha-D-Ribose 1-phosphate  (cytoplasm)
   Genes: PNP1 [YLR209C]

20. Adenine phosphoribosyltransferase (ADPT), EC 2.4.2.7, 2.4.2.8
   Adenine + 5-Phospho-alpha-D-ribose 1-diphosphate -> AMP + Diphosphate  (cytoplasm)
   Genes: APT1 [YML022W] or APT2 [YDR441C]

21. Purine-nucleoside phosphorylase (Guanosine) (PUNP3), EC 2.4.2.1, 2.4.2.15
   Guanosine + Phosphate <-> Guanine + Alpha-D-Ribose 1-phosphate  (cytoplasm)
   Genes: PNP1 [YLR209C]

22. Guanine phosphoribosyltransferase (GUAPRT), EC 2.4.2.22, 2.4.2.7, 2.4.2.8
   Guanine + 5-Phospho-alpha-D-ribose 1-diphosphate -> GMP + Diphosphate  (cytoplasm)
   Genes: HPT1 [YDR399W]

23. 5'-nucleotidase (GMP) (NTD9), EC 3.1.3.5
   GMP + H2O -> Guanosine + Phosphate  (cytoplasm)

24. Ribosylpyrimidine nucleosidase (GNNUC), EC 3.2.2.1, 3.2.2.8
   Guanosine + H2O -> Guanine + D-Ribose  (cytoplasm)
   Genes: URH1 [YDR400W]

25. Guanosine kinase (GSNK), EC 2.7.1.73
   ATP + Guanosine -> ADP + GMP + H+  (cytoplasm)

26. Pyrimidine-nucleoside phosphorylase (uracil) (PYNP2r), EC 2.4.2.2, 2.4.2.3
   Phosphate + Uridine <-> Alpha-D-Ribose 1-phosphate + Uracil  (cytoplasm)

27. ATP diphosphohydrolase (ATPH1), EC 3.6.1.5
   ATP + 2 H2O -> AMP + 2 H+ + 2 Phosphate  (cytoplasm)
   Genes: YND1 [YER005W]

28. CMP nucleosidase (CMPN), EC 3.2.2.10
   CMP + H2O -> Cytosine + Alpha-D-Ribose 5-phosphate  (cytoplasm)

29. Cytidylate kinase (CMP) (CYTK1), EC 2.7.4.14, 2.7.4.25
   CMP + ATP <-> ADP + CDP  (cytoplasm)

30. Nucleoside-diphosphate kinase (ATP:CDP) (NDPK3), EC 2.7.4.6
   CDP + ATP <-> ADP + CTP  (cytoplasm)
   Genes: YNK1 [YKL067W]

31. Ribonucleoside triphosphate reductase  CTP (RNTR3), EC 1.17.4.2
   CTP + Reduced thioredoxin -> DCTP + H2O + Oxidized thioredoxin  (cytoplasm)
   Genes: TRX2 [YGR209C] or TRX1 [YLR043C]

32. DCTP deaminase (DCTPD), EC 3.5.4.13
   DCTP + H2O + H+ -> DUTP + Ammonium  (cytoplasm)
   Genes: DCD1 [YHR144C]

33. Nucleoside-diphosphate kinase (ATP:dUDP) (NDPK6), EC 2.7.4.6
   ATP + DUDP <-> ADP + DUTP  (cytoplasm)
   Genes: YNK1 [YKL067W]

34. Nucleoside-diphosphate kinase (ATP:dCDP) (NDPK7), EC 2.7.4.6
   DCDP + ATP <-> ADP + DCTP  (cytoplasm)
   Genes: YNK1 [YKL067W]

35. Ribonucleoside-diphosphate reductase (CDP) (RNDR3), EC 1.17.4.1
   CDP + Reduced thioredoxin -> DCDP + H2O + Oxidized thioredoxin  (cytoplasm)
   Genes: (RNR1 [YER070W] and RNR2 [YJL026W] and TRX1 [YLR043C]) or (RNR1 [YER070W] and RNR2 [YJL026W] and TRX2 [YGR209C])

36. Cytidylate kinase (dCMP) (CYTK2), EC 2.7.4.13, 2.7.4.14, 2.7.4.25
   DCMP + ATP <-> ADP + DCDP  (cytoplasm)

37. Deoxyadenylate kinase (DADK), EC 2.7.4.11, 2.7.4.13, 2.7.4.3
   ATP + DAMP <-> ADP + DADP  (cytoplasm)

38. Nucleoside-diphosphate kinase (ATP:dADP) (NDPK8), EC 2.7.4.6
   ATP + DADP <-> ADP + DATP  (cytoplasm)
   Genes: YNK1 [YKL067W]

39. DTMP kinase (DTMPK), EC 2.7.4.12, 2.7.4.13, 2.7.4.9
   ATP + DTMP <-> ADP + DTDP  (cytoplasm)
   Genes: CDC8 [YJR057W]

40. Nucleoside-diphosphate kinase (ATP:dTDP) (NDPK4), EC 2.7.4.6
   ATP + DTDP <-> ADP + DTTP  (cytoplasm)
   Genes: YNK1 [YKL067W]

41. GTP diphosphohydrolase (GTPH1), EC 3.6.1.5
   GTP + 2 H2O -> GMP + 2 H+ + 2 Phosphate  (cytoplasm)
   Genes: YND1 [YER005W]

42. Nucleoside diphosphatase  ADP (NDP1), EC 3.1.3, 3.1.3.2, 3.6.1.15
   ADP + H2O -> AMP + H+ + Phosphate  (cytoplasm)
   Genes: YND1 [YER005W]

43. Nucleoside diphosphatase  GDP (NDP3), EC 3.6.1.42, 3.6.1.5, 3.6.1.6
   GDP + H2O -> GMP + H+ + Phosphate  (cytoplasm)
   Genes: YND1 [YER005W]

44. Nucleoside diphosphatase  GDP   Golgi (NDP3g), EC 3.6.1.42, 3.6.1.5, 3.6.1.6
   GDP + H2O -> GMP + H+ + Phosphate  (Golgi apparatus)
   Genes: GDA1 [YEL042W]

45. Nucleoside diphosphatase  UDP (NDP7), EC 3.1.3.2, 3.6.1.5, 3.6.1.6
   H2O + UDP -> H+ + Phosphate + UMP  (cytoplasm)
   Genes: YND1 [YER005W]

46. 5'-nucleotidase (UMP) (NTD2), EC 3.1.3.5
   H2O + UMP -> Phosphate + Uridine  (cytoplasm)
   Genes: SDT1 [YGL224C]

47. UMP kinase (UMPK), EC 2.7.4.14, 2.7.4.22, 2.7.4.4
   ATP + UMP <-> ADP + UDP  (cytoplasm)
   Genes: URA6 [YKL024C]

48. Nucleoside-diphosphate kinase (ATP:GDP) (NDPK1), EC 2.7.4.6
   ATP + GDP <-> ADP + GTP  (cytoplasm)
   Genes: YNK1 [YKL067W]

49. Nucleoside-diphosphate kinase (ATP:UDP) (NDPK2), EC 2.7.4.6
   ATP + UDP <-> ADP + UTP  (cytoplasm)
   Genes: YNK1 [YKL067W]

50. Ribonucleoside triphosphate reductase  UTP (RNTR4), EC 1.17.4.2
   Reduced thioredoxin + UTP -> DUTP + H2O + Oxidized thioredoxin  (cytoplasm)
   Genes: TRX1 [YLR043C] or TRX2 [YGR209C]

51. UTP diphosphohydrolase (UTPH1), EC 3.6.1.5
   2 H2O + UTP -> 2 H+ + 2 Phosphate + UMP  (cytoplasm)
   Genes: YND1 [YER005W]

52. 5'-nucleotidase (dUMP) (NTD1), EC 3.1.3.5, 3.1.3.89
   DUMP + H2O -> Deoxyuridine + Phosphate  (cytoplasm)

53. 5'-nucleotidase (dCMP) (NTD3), EC 3.1.3.5, 3.1.3.89
   DCMP + H2O -> Deoxycytidine + Phosphate  (cytoplasm)

54. Deoxycytidine deaminase (DCYTD), EC 3.5.4.5
   Deoxycytidine + H2O + H+ -> Deoxyuridine + Ammonium  (cytoplasm)
   Genes: CDD1 [YLR245C]

55. 5'-nucleotidase (CMP) (NTD4), EC 3.1.3.5, 3.1.3.91
   CMP + H2O -> Cytidine + Phosphate  (cytoplasm)
   Genes: SDT1 [YGL224C]

56. Cytidine kinase (GTP) (CYTDK2), EC 2.7.1.213, 2.7.1.48
   Cytidine + GTP -> CMP + GDP + H+  (cytoplasm)
   Genes: URK1 [YNR012W]

57. 5'-nucleotidase (dTMP) (NTD5), EC 3.1.3.35, 3.1.3.5, 3.1.3.89
   DTMP + H2O -> Phosphate + Thymidine  (cytoplasm)

58. 5'-nucleotidase (dAMP) (NTD6), EC 3.1.3.5, 3.1.3.89
   DAMP + H2O -> Deoxyadenosine + Phosphate  (cytoplasm)

59. Deoxyadenosine deaminase (DADA), EC 3.5.4.4
   Deoxyadenosine + H2O + H+ -> Deoxyinosine + Ammonium  (cytoplasm)
   Genes: AAH1 [YNL141W]

60. 5'-nucleotidase (AMP) (NTD7), EC 3.1.3.5
   AMP + H2O -> Adenosine + Phosphate  (cytoplasm)

61. Adenosine deaminase (ADA), EC 3.5.4.4
   Adenosine + H2O + H+ -> Inosine + Ammonium  (cytoplasm)
   Genes: AAH1 [YNL141W]

62. Adenosine kinase (ADNK1), EC 2.7.1.20, 2.7.1.74
   Adenosine + ATP -> ADP + AMP + H+  (cytoplasm)
   Genes: ADO1 [YJR105W]

63. Adenosine hydrolase (ADNUC), EC 3.2.2.1, 3.2.2.7, 3.2.2.8
   Adenosine + H2O -> Adenine + D-Ribose  (cytoplasm)
   Genes: URH1 [YDR400W]

64. Nucleoside-triphosphatase (GTP) (NTP3), EC 3.6.1.15, 3.6.1.5, 3.6.5.1
   GTP + H2O -> GDP + H+ + Phosphate  (cytoplasm)

65. Ribonucleoside-diphosphate reductase (ADP) (RNDR1), EC 1.17.4.1
   ADP + Reduced thioredoxin -> DADP + H2O + Oxidized thioredoxin  (cytoplasm)
   Genes: (RNR3 [YIL066C] and RNR2 [YJL026W] and TRX1 [YLR043C]) or (RNR3 [YIL066C] and RNR2 [YJL026W] and TRX2 [YGR209C]) or (RNR1 [YER070W] and RNR2 [YJL026W] and TRX1 [YLR043C]) or (RNR1 [YER070W] and RNR2 [YJL026W] and TRX2 [YGR209C])

66. Ribonucleoside diphosphate reductase  nuclear (RNDR1n), EC 1.17.4.1
   ADP + Reduced thioredoxin -> DADP + H2O + Oxidized thioredoxin  (nucleus)
   Genes: (RNR4 [YGR180C] and RNR3 [YIL066C] and TRX1 [YLR043C]) or (RNR4 [YGR180C] and RNR3 [YIL066C] and TRX2 [YGR209C]) or (RNR1 [YER070W] and RNR4 [YGR180C] and TRX1 [YLR043C]) or (RNR1 [YER070W] and RNR4 [YGR180C] and TRX2 [YGR209C])

67. Ribonucleoside-diphosphate reductase (GDP) (RNDR2), EC 1.17.4.1
   GDP + Reduced thioredoxin -> DGDP + H2O + Oxidized thioredoxin  (cytoplasm)
   Genes: (RNR1 [YER070W] and RNR2 [YJL026W] and TRX1 [YLR043C]) or (RNR1 [YER070W] and RNR2 [YJL026W] and TRX2 [YGR209C])

68. Nucleoside diphosphatase  dGDP (NDP4), EC 3.1.3.5, 3.6.1.6
   DGDP + H2O -> DGMP + H+ + Phosphate  (cytoplasm)

69. 5'-nucleotidase (dGMP) (NTD8), EC 3.1.3.5, 3.1.3.89
   DGMP + H2O -> Deoxyguanosine + Phosphate  (cytoplasm)

70. Nucleoside-diphosphate kinase (ATP:dGDP) (NDPK5), EC 2.7.4.6
   DGDP + ATP <-> ADP + DGTP  (cytoplasm)
   Genes: YNK1 [YKL067W]

71. Nucleoside triphosphatase  dGTP (NTP4), EC 3.6.1, 3.6.1.15
   DGTP + H2O -> DGDP + H+ + Phosphate  (cytoplasm)

72. Ribonucleoside diphosphate reductase  GDP   nuclear (RNDR2n), EC 1.17.4.1
   GDP + Reduced thioredoxin -> DGDP + H2O + Oxidized thioredoxin  (nucleus)
   Genes: (RNR1 [YER070W] and RNR4 [YGR180C] and TRX1 [YLR043C]) or (RNR1 [YER070W] and RNR4 [YGR180C] and TRX2 [YGR209C])

73. Ribonucleoside diphosphate reductase  CDP   nuclear (RNDR3n), EC 1.17.4.1
   CDP + Reduced thioredoxin -> DCDP + H2O + Oxidized thioredoxin  (nucleus)
   Genes: (RNR1 [YER070W] and RNR4 [YGR180C] and TRX1 [YLR043C]) or (RNR1 [YER070W] and RNR4 [YGR180C] and TRX2 [YGR209C])

74. Ribonucleoside-diphosphate reductase (UDP) (RNDR4), EC 1.17.4.1
   Reduced thioredoxin + UDP -> DUDP + H2O + Oxidized thioredoxin  (cytoplasm)
   Genes: (RNR1 [YER070W] and RNR2 [YJL026W] and TRX1 [YLR043C]) or (RNR1 [YER070W] and RNR2 [YJL026W] and TRX2 [YGR209C])

75. Uridylate kinase (dUMP) (URIDK2r), EC 2.7.4.13, 2.7.4.4, 2.7.4.9
   ATP + DUMP <-> ADP + DUDP  (cytoplasm)
   Genes: URA6 [YKL024C]

76. Ribonucleoside diphosphate reductase  UDP   nuclear (RNDR4n), EC 1.17.4.1
   Reduced thioredoxin + UDP -> DUDP + H2O + Oxidized thioredoxin  (nucleus)
   Genes: (RNR1 [YER070W] and RNR4 [YGR180C] and TRX1 [YLR043C]) or (RNR1 [YER070W] and RNR4 [YGR180C] and TRX2 [YGR209C])

77. Uridylate kinase  dUMP   nuclear (URIDK2rn), EC 2.7.4.13, 2.7.4.4, 2.7.4.9
   ATP + DUMP <-> ADP + DUDP  (nucleus)
   Genes: URA6 [YKL024C]

78. Ribonucleoside triphosphate reductase  ATP (RNTR1), EC 1.17.4.2
   ATP + Reduced thioredoxin -> DATP + H2O + Oxidized thioredoxin  (cytoplasm)
   Genes: TRX1 [YLR043C] or TRX2 [YGR209C]

79. Ribonucleoside triphosphate reductase  GTP (RNTR2), EC 1.17.4.2
   GTP + Reduced thioredoxin -> DGTP + H2O + Oxidized thioredoxin  (cytoplasm)
   Genes: TRX1 [YLR043C] or TRX2 [YGR209C]

80. UMP kinase  nuclear (UMPKn), EC 2.7.4.14, 2.7.4.22, 2.7.4.4
   ATP + UMP <-> ADP + UDP  (nucleus)
   Genes: URA6 [YKL024C]

81. Adentylate kinase (ITP) (ADK4)
   AMP + ITP <-> ADP + IDP  (cytoplasm)
   Genes: ADK1 [YDR226W]

82. Nucleoside diphosphate kinase  ATPIDP (NDPK9), EC 2.7.4.6
   ATP + IDP <-> ADP + ITP  (cytoplasm)
   Genes: YNK1 [YKL067W]

Genes: AAH1, ADK1, ADK2, ADO1, URH1, APT1, APT2, AMD1, YBR284W, YJL070C, YND1, DCD1, CDD1, URK1, CDC8, GUD1, HPT1, GDA1, YNK1, ISN1, SDT1, RNR3, RNR2, TRX1, TRX2, RNR1, RNR4, XPT1, URA6, PNP1